Reactions with no subsystem in Lactobacillus acidophilus (part 2 of 2)
Subsystem of Lactobacillus acidophilus ATCC 4356 (Tjmoutinho/Lactobacillus), a genome-scale metabolic model of Lactobacillus acidophilus. It holds 251 reactions and 189 genes.

reaction | equation | compartment | EC | gene rule | PMID
rxn10060_c: NAD kinase (dTTP) | NAD + TTP <=> NADP + H+ + dTDP | cytosol | 2.7.1.23 | 1579_._22_._peg_._647 | -
rxn12638_c: methionyl aminopeptidase | H2O + gly-pro-L => Glycine + L-Proline | cytosol | - | 1579_._22_._peg_._620 or 1579_._22_._peg_._1308 | -
rxn10222_c: isotetradecanoyl-phosphatidate cytidylyltransferase | CTP + 1,2-diisotetradecanoyl-sn-glycerol 3-phosphate <=> PPi + H+ + CDP-1,2-diisotetradecanoylglycerol | cytosol | 2.7.7.41 | 1579_._22_._peg_._1242 | -
rxn08792_c: lactate oxidation | L-Lactate + Ubiquinone-8 => Pyruvate + Ubiquinol-8 | cytosol | 1.1.2.3 | 1579_._22_._peg_._1485 or 1579_._22_._peg_._283 or 1579_._22_._peg_._900 | -
rxn03848_c: Biuret amidohydrolase | H2O + H+ + Biuret <=> CO2 + NH3 + Urea | cytosol | 3.5.1.84 | 1579_._22_._peg_._825 or 1579_._22_._peg_._88 | -
rxn03406_c: Undecaprenyl-diphospho-N-acetylmuramoyl-(N-acetylglucosamine)- | ATP + NH3 + Undecaprenyl-diphospho-N-acetylmuramoyl-(N-acetylglucosamine)-L-alanyl-D-glutamyl-L-lysyl-D-alanyl-D-alanine => ADP + Phosphate + H+ + Undecaprenyl-diphospho-N-acetylmuramoyl-(N-acetylglucosamine)-L-alanyl-D-glutaminyl-L-lysyl-D-alanyl-D-alanine | cytosol | 6.3.1.2 | 1579_._22_._peg_._1470 | -
rxn09562_c: guanylate kinase (GMP:dATP) | H+ + dATP + GMP <=> GDP + dADP | cytosol | - | 1579_._22_._peg_._1297 | -
rxn03282_c: rxn03282 | NAD + 5beta-Cholestane-3alpha,7alpha,26-triol <=> NADH + H+ + 3alpha,7alpha-Dihydroxy-5beta-cholestan-26-al | cytosol | 1.1.1.1 | 1579_._22_._peg_._1099 or 1579_._22_._peg_._464 | -
rxn01259_c: Isomaltose 6-alpha-D-glucanohydrolase | H2O + Brachiose => 2 D-Glucose | cytosol | 3.2.1.10 | 1579_._22_._peg_._1828 | -
rxn13784_c: RNA transcription | => RNA transcription | cytosol | - | 1579_._22_._peg_._103 and 1579_._22_._peg_._104 and 1579_._22_._peg_._1176 and 1579_._22_._peg_._1237 and 1579_._22_._peg_._1273 and 1579_._22_._peg_._24 and 1579_._22_._peg_._297 and 1579_._22_._peg_._298 and 1579_._22_._peg_._330 | -
rxn08306_c: CDP-diacylglycerol synthetase (n-C12:0) | CTP + 1,2-didodecanoyl-sn-glycerol 3-phosphate <=> PPi + H+ + CDP-1,2-didodecanoylglycerol | cytosol | 2.7.7.41 | 1579_._22_._peg_._1242 | -
rxn02379_c: alpha-D-Hexose 1-phosphate 1,6-phosphomutase | alpha-D-Hexose 1-phosphate <=> alpha-D-Hexose 6-phosphate | cytosol | 5.4.2.2 | 1579_._22_._peg_._1825 | -
rxn12643_c: aminopeptidase | H2O + Ala-Leu => L-Alanine + L-Leucine | cytosol | 3.4.13.18 | 1579_._22_._peg_._620 or 1579_._22_._peg_._1308 | -
rxn10294_c: isotetradecanoyl-lipoteichoic acid synthesis (n=24), linked, unsubstituted | 24 CDPglycerol + Diglucosyl-1,2 diisotetradecanoylglycerol <=> 24 CMP + 24 H+ + Isotetradecanoyllipoteichoic acid (n=24), linked, unsubstituted | cytosol | 2.7.8.12 | 1579_._22_._peg_._522 | -
rxn10321_c: isotetradecanoyl-lipoteichoic acid synthesis (n=24), unlinked, D-alanine substituted | 24 ATP + 24 D-Alanine + Isotetradecanoyllipoteichoic acid (n=24), linked, unsubstituted => 24 PPi + 24 AMP + 48 H+ + Isotetradecanoyllipoteichoic acid (n=24), linked, D-alanine substituted | cytosol | - | 1579_._22_._peg_._1874 | -
rxn10303_c: isotetradecanoyl-lipoteichoic acid synthesis (n=24), linked, glucose substituted | 24 UDP-glucose + Isotetradecanoyllipoteichoic acid (n=24), linked, unsubstituted <=> 24 UDP + Isotetradecanoyllipoteichoic acid (n=24), linked, glucose substituted | cytosol | 2.4.1.52 | 1579_._22_._peg_._518 | -
rxn05872_c: Secondary_alcohol:NAD+ oxidoreductase | NAD + Secondary alcohol <=> NADH + H+ + Ketone | cytosol | 1.1.1.1 | 1579_._22_._peg_._1099 or 1579_._22_._peg_._464 | -
rxn13782_c: Protein biosynthesis | => Protein biosynthesis | cytosol | - | (1579_._22_._peg_._317 or 1579_._22_._peg_._725) and 1579_._22_._peg_._1144 and 1579_._22_._peg_._1178 and 1579_._22_._peg_._1179 and 1579_._22_._peg_._1185 and 1579_._22_._peg_._1247 and 1579_._22_._peg_._1262 and 1579_._22_._peg_._1265 and 1579_._22_._peg_._1286 and 1579_._22_._peg_._1294 and 1579_._22_._peg_._1309 and 1579_._22_._peg_._1310 and 1579_._22_._peg_._1477 and 1579_._22_._peg_._1487 and 1579_._22_._peg_._1488 and 1579_._22_._peg_._1504 and 1579_._22_._peg_._1505 and 1579_._22_._peg_._1510 and 1579_._22_._peg_._1562 and 1579_._22_._peg_._1578 and 1579_._22_._peg_._1588 and 1579_._22_._peg_._207 and 1579_._22_._peg_._223 and 1579_._22_._peg_._227 and 1579_._22_._peg_._25 and 1579_._22_._peg_._277 and 1579_._22_._peg_._290 and 1579_._22_._peg_._294 and 1579_._22_._peg_._300 and 1579_._22_._peg_._301 and 1579_._22_._peg_._303 and 1579_._22_._peg_._304 and 1579_._22_._peg_._305 and 1579_._22_._peg_._306 and 1579_._22_._peg_._307 and 1579_._22_._peg_._308 and 1579_._22_._peg_._309 and 1579_._22_._peg_._310 and 1579_._22_._peg_._311 and 1579_._22_._peg_._312 and 1579_._22_._peg_._313 and 1579_._22_._peg_._314 and 1579_._22_._peg_._315 and 1579_._22_._peg_._316 and 1579_._22_._peg_._318 and 1579_._22_._peg_._319 and 1579_._22_._peg_._32 and 1579_._22_._peg_._320 and 1579_._22_._peg_._321 and 1579_._22_._peg_._322 and 1579_._22_._peg_._323 and 1579_._22_._peg_._327 and 1579_._22_._peg_._328 and 1579_._22_._peg_._329 and 1579_._22_._peg_._331 and 1579_._22_._peg_._336 and 1579_._22_._peg_._337 and 1579_._22_._peg_._34 and 1579_._22_._peg_._353 and 1579_._22_._peg_._354 and 1579_._22_._peg_._36 and 1579_._22_._peg_._366 and 1579_._22_._peg_._375 and 1579_._22_._peg_._422 and 1579_._22_._peg_._530 and 1579_._22_._peg_._531 and 1579_._22_._peg_._532 and 1579_._22_._peg_._782 and 1579_._22_._peg_._788 and 1579_._22_._peg_._811 and 1579_._22_._peg_._835 and 1579_._22_._peg_._836 and 1579_._22_._peg_._922 and 1579_._22_._peg_._923 and 1579_._22_._peg_._938 | -
rxn08310_c: CDP-diacylglycerol synthetase (n-C16:1) | CTP + 1,2-dihexadec-9-enoyl-sn-glycerol 3-phosphate <=> PPi + H+ + CDP-1,2-dihexadec-9-enoylglycerol | cytosol | 2.7.7.41 | 1579_._22_._peg_._1242 | -
rxn10224_c: anteisopentadecanoyl-phosphatidate cytidylyltransferase | CTP + 1,2-dianteisopentadecanoyl-sn-glycerol 3-phosphate <=> PPi + H+ + CDP-1,2-dianteisopentadecanoylglycerol | cytosol | 2.7.7.41 | 1579_._22_._peg_._1242 | -
rxn09989_c: Maltodextrin glucosidase (dextrin) | 5 H2O + Dextrin => 6 D-Glucose | cytosol | - | 1579_._22_._peg_._1828 | -
rxn02737_c: UDPglucosamine 4-epimerase | UDP-glucosamine <=> UDP-galactosamine | cytosol | 5.1.3.16 | 1579_._22_._peg_._1440 | -
rxn08025_c: Arbutin 6-phosphate glucohydrolase | H2O + Arbutin-6P <=> D-glucose-6-phosphate + Quinol | cytosol | 3.2.1.86 | 1579_._22_._peg_._1335 or 1579_._22_._peg_._1538 or 1579_._22_._peg_._1675 or 1579_._22_._peg_._240 or 1579_._22_._peg_._722 or 1579_._22_._peg_._866 or 1579_._22_._peg_._873 or 1579_._22_._peg_._877 | -
rxn09992_c: 6-phospho-beta-glucosidase | H2O + Salicin-6P => D-glucose-6-phosphate + Saligenin | cytosol | - | 1579_._22_._peg_._1335 or 1579_._22_._peg_._1538 or 1579_._22_._peg_._1675 or 1579_._22_._peg_._240 or 1579_._22_._peg_._722 or 1579_._22_._peg_._866 or 1579_._22_._peg_._873 or 1579_._22_._peg_._877 | -
rxn01754_c: ATP:erythritol 4-phosphotransferase | ATP + Phycite <=> ADP + D-Erythritol 4-phosphate | cytosol | 2.7.1.27 | 1579_._22_._peg_._1834 | -
rxn04132_c: rxn04132 | H2O + 5-Hydroxyisourate => CO2 + H+ + (R)-Allantoin | cytosol | - | - | -
rxn08793_c: L-Lactate dehydrogenase (menaquinone) | L-Lactate + Menaquinone 8 => Pyruvate + Menaquinol 8 | cytosol | 1.1.2.3 | 1579_._22_._peg_._1485 or 1579_._22_._peg_._283 or 1579_._22_._peg_._900 | -
rxn10296_c: anteisopentadecanoyl-lipoteichoic acid synthesis (n=24), linked, unsubstituted | 24 CDPglycerol + Diglucosyl-1,2 dianteisopentadecanoylglycerol <=> 24 CMP + 24 H+ + Anteisopentadecanoyllipoteichoic acid (n=24), linked, unsubstituted | cytosol | 2.7.8.12 | 1579_._22_._peg_._522 | -
rxn10305_c: anteisopentadecanoyl-lipoteichoic acid synthesis (n=24), linked, glucose substituted | 24 UDP-glucose + Anteisopentadecanoyllipoteichoic acid (n=24), linked, unsubstituted <=> 24 UDP + Anteisopentadecanoyllipoteichoic acid (n=24), linked, glucose substituted | cytosol | 2.4.1.52 | 1579_._22_._peg_._518 | -
rxn10323_c: anteisopentadecanoyl-lipoteichoic acid synthesis (n=24), unlinked, D-alanine substituted | 24 ATP + 24 D-Alanine + Anteisopentadecanoyllipoteichoic acid (n=24), linked, unsubstituted => 24 PPi + 24 AMP + 47 H+ + Anteisopentadecanoyllipoteichoic acid (n=24), linked, D-alanine substituted | cytosol | - | 1579_._22_._peg_._1874 | -
rxn06197_c: ATP:protein-L-histidine N(pi)-phosphotransferase | ATP + Protein histidine <=> ADP + H+ + Protein N-pros-phosphohistidine | cytosol | 2.7.13.1 | 1579_._22_._peg_._1462 or 1579_._22_._peg_._1829 or 1579_._22_._peg_._466 or 1579_._22_._peg_._735 | -
rxn03380_c: L-Serine hydro-lyase (adding homocysteine) | L-Serine + Selenohomocysteine <=> H2O + Selenocystathionine | cytosol | 4.2.1.22 | 1579_._22_._peg_._1072 | -
rxn08312_c: CDP-diacylglycerol synthetase (n-C18:1) | CTP + 1,2-dioctadec-11-enoyl-sn-glycerol 3-phosphate <=> PPi + H+ + CDP-1,2-dioctadec-11-enoylglycerol | cytosol | 2.7.7.41 | 1579_._22_._peg_._1242 | -
rxn06750_c: rxn06750 | CMP-N-acetylneuraminate + GM2 <=> CMP + H+ + GD2 | cytosol | 2.4.99.8 | 1579_._22_._peg_._1301 | -
rxn08309_c: CDP-diacylglycerol synthetase (n-C16:0) | CTP + 1,2-dihexadecanoyl-sn-glycerol 3-phosphate <=> PPi + H+ + CDP-1,2-dihexadecanoylglycerol | cytosol | 2.7.7.41 | 1579_._22_._peg_._1242 | -
rxn06870_c: [Protein]-L-serine epimerase | Protein serine <=> [Protein]-D-serine | cytosol | 5.1.1.16 | 1579_._22_._peg_._430 | -
rxn00773_c: ADP:D-ribose-5-phosphate adenylyltransferase | ADP + ribose-5-phosphate <=> Phosphate + ADPribose | cytosol | 2.7.7.35 | 1579_._22_._peg_._516 | -
rxn10295_c: isopentadecanoyl-lipoteichoic acid synthesis (n=24), linked, unsubstituted | 24 CDPglycerol + Diglucosyl-1,2 diisopentadecanoylglycerol <=> 24 CMP + 24 H+ + Isopentadecanoyllipoteichoic acid (n=24), linked, unsubstituted | cytosol | 2.7.8.12 | 1579_._22_._peg_._522 | -
rxn10304_c: isopentadecanoyl-lipoteichoic acid synthesis (n=24), linked, glucose substituted | 24 UDP-glucose + Isopentadecanoyllipoteichoic acid (n=24), linked, unsubstituted <=> 24 UDP + Isopentadecanoyllipoteichoic acid (n=24), linked, glucose substituted | cytosol | 2.4.1.52 | 1579_._22_._peg_._518 | -
rxn10322_c: isopentadecanoyl-lipoteichoic acid synthesis (n=24), unlinked, D-alanine substituted | 24 ATP + 24 D-Alanine + Isopentadecanoyllipoteichoic acid (n=24), linked, unsubstituted => 24 PPi + 24 AMP + 48 H+ + Isopentadecanoyllipoteichoic acid (n=24), linked, D-alanine substituted | cytosol | - | 1579_._22_._peg_._1874 | -
rxn06728_c: CMP-N-acetylneuraminate:alpha-N-acetylneuraminyl-2,3-beta-D-galactoside alpha-2,8-N-acetylneuraminyltransferase | CMP-N-acetylneuraminate + alpha-N-Acetylneuraminyl-2,3-beta-D-galactosyl-R <=> CMP + H+ + alpha-N-Acetylneuraminyl-2,8-alpha-N-acetylneuraminyl-2,3-beta-D- galactosyl-R | cytosol | 2.4.99.8 | 1579_._22_._peg_._1301 | -
rxn02391_c: Lysolecithin 2,3-acylmutase | 3-Lysolecithin <=> 2-Lysolecithin | cytosol | 5.4.1.1 | 1579_._22_._peg_._714 | -
rxn10223_c: isopentadecanoyl-phosphatidate cytidylyltransferase | CTP + 1,2-diisopentadecanoyl-sn-glycerol 3-phosphate <=> PPi + H+ + CDP-1,2-diisopentadecanoylglycerol | cytosol | 2.7.7.41 | 1579_._22_._peg_._1242 | -
rxn01241_c: Dihydrolipoamide:NAD+ oxidoreductase | NAD + Dihydrolipoamide <=> NADH + H+ + Lipoamide | cytosol | 1.8.1.4 | 1579_._22_._peg_._1200 | -
rxn00608_c: 6-phospho-beta-D-glucosyl-(1->4)-D-glucose 6-phosphoglucohydrolase | H2O + cellobiose 6-phoshate => D-Glucose + D-glucose-6-phosphate | cytosol | 3.2.1.86 | (1579_._22_._peg_._1335 or 1579_._22_._peg_._1538 or 1579_._22_._peg_._1675 or 1579_._22_._peg_._240 or 1579_._22_._peg_._722 or 1579_._22_._peg_._866 or 1579_._22_._peg_._873 or 1579_._22_._peg_._877) or (1579_._22_._peg_._1335 or 1579_._22_._peg_._1538 or 1579_._22_._peg_._1675 or 1579_._22_._peg_._240 or 1579_._22_._peg_._722 or 1579_._22_._peg_._866 or 1579_._22_._peg_._873 or 1579_._22_._peg_._877) | -
rxn10290_c: myristoyl-lipoteichoic acid synthesis (n=24), linked, unsubstituted | 24 CDPglycerol + Diglucosyl-1,2 dimyristoylglycerol <=> 24 CMP + 24 H+ + Myristoyllipoteichoic acid (n=24), linked, unsubstituted | cytosol | 2.7.8.12 | 1579_._22_._peg_._522 | -
rxn10317_c: myristoyl-lipoteichoic acid synthesis (n=24), unlinked, D-alanine substituted | 24 ATP + 24 D-Alanine + Myristoyllipoteichoic acid (n=24), linked, unsubstituted => 24 PPi + 24 AMP + 50 H+ + Myristoyllipoteichoic acid (n=24), linked, D-alanine substituted | cytosol | - | 1579_._22_._peg_._1874 | -
rxn10299_c: myristoyl-lipoteichoic acid synthesis (n=24), linked, glucose substituted | 24 UDP-glucose + Myristoyllipoteichoic acid (n=24), linked, unsubstituted <=> 24 UDP + Myristoyllipoteichoic acid (n=24), linked, glucose substituted | cytosol | 2.4.1.52 | 1579_._22_._peg_._518 | -
rxn03409_c: Undecaprenyl-diphospho-N-acetylmuramoyl-(N-acetylglucosamine)- | ATP + NH3 + Undecaprenyl-diphospho-N-acetylmuramoyl--N-acetylglucosamine-L-ala-D-glu-meso-2-6-diaminopimeloyl-D-ala-D-ala => ADP + Phosphate + H+ + Undecaprenyl-diphospho-N-acetylmuramoyl-(N-acetylglucosamine)-L-alanyl-D-glutaminyl-meso-2,6-diaminopimeloyl-D-alanyl-D-alanine | cytosol | 6.3.1.2 | 1579_._22_._peg_._1470 | -
rxn10192_c: CDP-glycerol:poly(glycerophosphate) glycerophosphotransferase | 45 CDPglycerol + N-Acetyl-beta-D-mannosaminyl-1,4-N-acetyl-D- glucosaminyldiphosphoundecaprenol <=> 45 CMP + 45 H+ + Prenol-45n teichoic acid | cytosol | 2.7.8.12 | 1579_._22_._peg_._522 and 1579_._22_._peg_._522 | -
rxn10193_c: Poly(glycerol-phosphate) alpha-glucosyltransferase | 45 UDP-glucose + Prenol-45n teichoic acid <=> 45 UDP + Prenol-45n teichoic acid-glucose substituted | cytosol | 2.4.1.52 | 1579_._22_._peg_._518 | -
rxn10191_c: D-alanine-poly(phosphoribitol) ligase | 45 ATP + 45 D-Alanine + Prenol-45n teichoic acid => 45 PPi + 45 AMP + 90 H+ + Prenol-45n teichoic acid-alanine substituted | cytosol | 6.1.1.13 | 1579_._22_._peg_._1874 and 1579_._22_._peg_._1876 and 1579_._22_._peg_._1877 | -
rxn10052_c: adenylate kinase (Inorganic triphosphate) | AMP + Triphosphate <=> ADP + PPi | cytosol | - | 1579_._22_._peg_._325 | -
rxn04133_c: rxn04133 | H2O + 5-Hydroxyisourate => CO2 + H+ + Allantoin | cytosol | - | - | -
rxn10289_c: palmitoyl-lipoteichoic acid synthesis (n=24), linked, unsubstituted | 24 CDPglycerol + Diglucosyl-1,2 dipalmitoylglycerol <=> 24 CMP + 24 H+ + Palmitoyllipoteichoic acid (n=24), linked, unsubstituted | cytosol | 2.7.8.12 | 1579_._22_._peg_._522 | -
rxn10298_c: palmitoyl-lipoteichoic acid synthesis (n=24), linked, glucose substituted | 24 UDP-glucose + Palmitoyllipoteichoic acid (n=24), linked, unsubstituted <=> 24 UDP + Palmitoyllipoteichoic acid (n=24), linked, glucose substituted | cytosol | 2.4.1.52 | 1579_._22_._peg_._518 | -
rxn10316_c: palmitoyl-lipoteichoic acid synthesis (n=24), unlinked, D-alanine substituted | 24 ATP + 24 D-Alanine + Palmitoyllipoteichoic acid (n=24), linked, unsubstituted => 24 PPi + 24 AMP + 48 H+ + Palmitoyllipoteichoic acid (n=24), linked, D-alanine substituted | cytosol | - | 1579_._22_._peg_._1874 | -
rxn09296_c: hydrogen peroxide reductase (thioredoxin) | H2O2 + trdrd => 2 H2O + trdox | cytosol | 1.11.1.- | Thioredoxin | -
rxn08307_c: CDP-diacylglycerol synthetase (n-C14:0) | CTP + 1,2-ditetradecanoyl-sn-glycerol 3-phosphate <=> PPi + H+ + CDP-1,2-ditetradecanoylglycerol | cytosol | 2.7.7.41 | 1579_._22_._peg_._1242 | -
rxn00905_c: 2-dehydropantoate formaldehyde-lyase (3-methyl-2-oxobutanoate-forming) | 2-Dehydropantoate <=> Formaldehyde + 3-Methyl-2-oxobutanoate | cytosol | 2.1.2.11, 4.1.2.12 | 1579_._22_._peg_._1518 | -
rxn03618_c: formaldehyde:NAD+ oxidoreductase (mycothiol-formylating) | NAD + Formaldehyde + Mycothiol <=> NADH + H+ + S-Formylmycothiol | cytosol | 1.2.1.-, 1.2.1.66 | 1579_._22_._peg_._851 | -
rxn12224_c: 2-octaprenyl-6-methoxyphenol hydroxylase | O2 + 2-Octaprenyl-6-methoxyphenol => H2O + 2-Octaprenyl-6-methoxy-1,4-benzoquinone | cytosol | - | - | -
rxn03891_c: trans-hexaprenyltranstransferase | Isopentenyldiphosphate + all-trans-Hexaprenyl diphosphate => PPi + H+ + all-trans-Heptaprenyl diphosphate | cytosol | 2.5.1.-, 2.5.1.30 | - | -
rxn12008_c: rxn12008 | Isopentenyldiphosphate + all-trans-Heptaprenyl diphosphate => PPi + H+ + Farnesylfarnesylgeraniol | cytosol | 2.5.1.- | - | -
rxn10197_c: TECA4S | H2O + 30 UDP-glucose + 30 UDP-N-acetyl-D-galactosamine => 30 UDP + 30 H+ + 30 UMP + tcam | cytosol | - | - | -
rxn08815_c: Lysophospholipase L1 (2-acylglycerophosphoglycerol, n-C18:0) (periplasm) | H+ + ocdca + Glycerophosphoglycerol => H2O + 1-Acyl-sn-glycero-3-phosphoglycerol octadecanoyl | cytosol | 3.1.1.5 | - | -
rxn09163_c: Phospholipase A2 (phosphatidylglycerol, n-C18:0) (periplasm) | H+ + ocdca + 1-Acyl-sn-glycero-3-phosphoglycerol octadecanoyl => H2O + Phosphatidylglycerol dioctadecanoyl | cytosol | 3.1.1.4 | - | -
rxn10336_c: stearoyl-cardiolipin synthase | 2 Phosphatidylglycerol dioctadecanoyl => Glycerol + Stearoylcardiolipin (B. subtilis) | cytosol | - | - | -
rxn08843_c: Lysophospholipase L2 (2-acylglycerophosphoethanolamine, n-C18:0) | H+ + Glycerophosphoethanolamine + ocdca => H2O + 2-Acyl-sn-glycero-3-phosphoethanolamine (n-C18:0) | cytosol | 3.1.1.5 | - | -
rxn09135_c: Phospholipase A1 (phosphatidylethanolamine, n-C18:0) (periplasm) | H+ + ocdca + 2-Acyl-sn-glycero-3-phosphoethanolamine (n-C18:0) => H2O + phosphatidylethanolamine dioctadecanoyl | cytosol | 3.1.1.32 | - | -
rxn13661_c: S-adenosylmethione:2-demthylmenaquinone methyltransferase (menaquinone 7) | S-Adenosyl-homocysteine + H+ + Menaquinone 7 => S-Adenosyl-L-methionine + 2dmmq7 | cytosol | - | - | -
rxn05267_c: 1,4-dihydroxy-2-naphthoate octaprenyltransferase | NADH + CO2 + PPi + H+ + 2dmmq7 => NAD + 1-4-Dihydroxy-2-naphthoate + all-trans-Heptaprenyl diphosphate | cytosol | - | - | -
rxn12225_c: 2-octaprenylphenol hydroxylase | O2 + 2 2-Octaprenylphenol => 2 2-Octaprenyl-6-hydroxyphenol | cytosol | - | - | -
rxn08615_c: glycogen synthase (ADPGlc) | ADPglucose + glycogen(n-1) <=> ADP + Glycogen | cytosol | 2.4.1.21 | 1579_._22_._peg_._681 | -
rxn05740_c: 1,4-alpha-glucan-branching enzyme | Phosphate + Glycogen <=> Glucose-1-phosphate + glycogen(n-1) | cytosol | - | 1579_._22_._peg_._682 | -
rxn05371_c: 8-methyl-decanoyl-ACP:malonyl-[acyl-carrier-protein] C-acyltransferase (decarboxylating) | Malonyl-acyl-carrierprotein- + 8-methyl-decanoyl-ACP => CO2 + ACP + 10-methyl-3-oxo-dodecanoyl-ACP | cytosol | 2.3.1.0 | - | -
rxn05383_c: 3-methylbutanoyl-CoA:[acyl-carrier-protein] transferase | Isovaleryl-CoA + ACP => CoA + H+ + isovaleryl-ACP | cytosol | 2.3.1.0 | - | -
rxn05384_c: 3-methylbutanoyl-ACP:malonyl-[acyl-carrier-protein] C-acyltransferase (decarboxylating) | Malonyl-acyl-carrierprotein- + isovaleryl-ACP => CO2 + ACP + 5-methyl-3-oxo-hexanoyl-ACP | cytosol | 2.3.1.0 | - | -
rxn10954_c: Fatty acid biosynthesis (n-C18:0) | 8 H2O + 16 NADP + 7 CO2 + 7 ACP + Octadecanoyl-ACP => 16 NADPH + 15 H+ + Acetoacetyl-ACP + 7 Malonyl-acyl-carrierprotein- | cytosol | - | - | -
rxn05363_c: 4-methyl-hexanoyl-ACP:malonyl-[acyl-carrier-protein] C-acyltransferase (decarboxylating) | Malonyl-acyl-carrierprotein- + 4-methyl-hexanoyl-ACP => CO2 + ACP + 6-methyl-3-oxo-octanoyl-ACP | cytosol | 2.3.1.0 | - | -
rxn05358_c: 2-methylbutanoyl-CoA:[acyl-carrier-protein] transferase | 2-Methylbutyryl-CoA + ACP => CoA + H+ + 2-methylbutyryl-ACP | cytosol | 2.3.1.0 | - | -
rxn05359_c: 4-methyl-3-oxo-hexanoyl-ACP:malonyl-[acyl-carrier-protein] C-acyltransferase (decarboxylating) | Malonyl-acyl-carrierprotein- + 2-methylbutyryl-ACP => CO2 + ACP + 4-methyl-3-oxo-hexanoyl-ACP | cytosol | 2.3.1.0 | - | -
rxn05360_c: 4-methyl-3-oxo-hexanoyl-ACP:NADP+ oxidoreductase | NADPH + H+ + 4-methyl-3-oxo-hexanoyl-ACP => NADP + 4-methyl-3-hydroxy-hexanoyl-ACP | cytosol | 1.1.1.0 | - | -
rxn05361_c: 4-methyl-3-hydroxy-hexanoyl-ACP hydro-lyase | 4-methyl-3-hydroxy-hexanoyl-ACP => H2O + 4-methyl-trans-hex-2-enoyl-ACP | cytosol | 4.2.1.0 | - | -
rxn05362_c: 4-methyl-trans-hex-2-enoyl-ACP:NADP+ oxidoreductase (A-specific) | NADPH + H+ + 4-methyl-trans-hex-2-enoyl-ACP => NADP + 4-methyl-hexanoyl-ACP | cytosol | 1.3.1.0 | - | -
rxn05364_c: 6-methyl-3-oxo-octanoyl-ACP:NADP+ oxidoreductase | NADPH + H+ + 6-methyl-3-oxo-octanoyl-ACP => NADP + 6-methyl-3-hydroxy-octanoyl-ACP | cytosol | 1.1.1.0 | - | -
rxn05365_c: 6-methyl-3-hydroxy-octanoyl-ACP hydro-lyase | 6-methyl-3-hydroxy-octanoyl-ACP => H2O + 6-methyl-trans-oct-2-enoyl-ACP | cytosol | 4.2.1.0 | - | -
rxn05366_c: 6-methyl-trans-oct-2-enoyl-ACP:NADP+ oxidoreductase (A-specific) | NADPH + H+ + 6-methyl-trans-oct-2-enoyl-ACP => NADP + 6-methyl-octanoyl-ACP | cytosol | 1.3.1.0 | - | -
rxn05367_c: 6-methyl-octanoyl-ACP:malonyl-[acyl-carrier-protein] C-acyltransferase (decarboxylating) | Malonyl-acyl-carrierprotein- + 6-methyl-octanoyl-ACP => CO2 + ACP + 8-methyl-3-oxo-decanoyl-ACP | cytosol | 2.3.1.0 | - | -
rxn05368_c: 8-methyl-3-oxo-decanoyl-ACP:NADP+ oxidoreductase | NADPH + H+ + 8-methyl-3-oxo-decanoyl-ACP => NADP + 8-methyl-3-hydroxy-decanoyl-ACP | cytosol | 1.1.1.0 | - | -
rxn05369_c: 8-methyl-3-hydroxy-decanoyl-ACP hydro-lyase | 8-methyl-3-hydroxy-decanoyl-ACP => H2O + 8-methyl-trans-dec-2-enoyl-ACP | cytosol | 4.2.1.0 | - | -
rxn05435_c: 8-methyl-trans-dec-2-enoyl-ACP:NAD+ oxidoreductase (A-specific) | NADH + H+ + 8-methyl-trans-dec-2-enoyl-ACP => NAD + 8-methyl-decanoyl-ACP | cytosol | 1.3.1.0 | - | -
rxn05396_c: 9-methyl-decanoyl-ACP:malonyl-[acyl-carrier-protein] C-acyltransferase (decarboxylating) | Malonyl-acyl-carrierprotein- + 9-methyl-decanoyl-ACP => CO2 + ACP + 11-methyl-3-oxo-dodecanoyl-ACP | cytosol | 2.3.1.0 | - | -
rxn05397_c: 11-methyl-3-oxo-dodecanoyl-ACP:NADP+ oxidoreductase | NADPH + H+ + 11-methyl-3-oxo-dodecanoyl-ACP => NADP + 11-methyl-3-hydroxy-dodecanoyl-ACP | cytosol | 1.1.1.0 | - | -
rxn05398_c: 11-methyl-3-hydroxy-dodecanoyl-ACP hydro-lyase | 11-methyl-3-hydroxy-dodecanoyl-ACP => H2O + 11-methyl-trans-dodec-2-enoyl-ACP | cytosol | 4.2.1.0 | - | -
rxn05442_c: 11-methyl-trans-dodec-2-enoyl-ACP:NAD+ oxidoreductase (A-specific) | NADH + H+ + 11-methyl-trans-dodec-2-enoyl-ACP => NAD + 11-methyl-dodecanoyl-ACP | cytosol | 1.3.1.0 | - | -
rxn05400_c: 11-methyl-dodecanoyl-ACP:malonyl-[acyl-carrier-protein] C-acyltransferase (decarboxylating) | Malonyl-acyl-carrierprotein- + 11-methyl-dodecanoyl-ACP => CO2 + ACP + 13-methyl-3-oxo-tetra-decanoyl-ACP | cytosol | 2.3.1.0 | - | -
rxn05401_c: 13-methyl-3-oxo-tetra-decanoyl-ACP:NADP+ oxidoreductase | NADPH + H+ + 13-methyl-3-oxo-tetra-decanoyl-ACP => NADP + 13-methyl-3-hydroxy-tetra-decanoyl-ACP | cytosol | 1.1.1.0 | - | -
rxn05402_c: 13-methyl-3-hydroxy-tetra-decanoyl-ACP hydro-lyase | 13-methyl-3-hydroxy-tetra-decanoyl-ACP => H2O + 13-methyl-trans-tetra-dec-2-enoyl-ACP | cytosol | 4.2.1.0 | - | -
rxn05443_c: 13-methyl-trans-tetra-dec-2-enoyl-ACP:NAD+ oxidoreductase (A-specific) | NADH + H+ + 13-methyl-trans-tetra-dec-2-enoyl-ACP => NAD + 13-methyl-tetra-decanoyl-ACP | cytosol | 1.3.1.0 | - | -
rxn05404_c: 13-methyl-tetra-decanoyl-ACP:malonyl-[acyl-carrier-protein] C-acyltransferase (decarboxylating) | Malonyl-acyl-carrierprotein- + 13-methyl-tetra-decanoyl-ACP => CO2 + ACP + 15-methyl-3-oxo-hexa-decanoyl-ACP | cytosol | 2.3.1.0 | - | -
rxn05405_c: 15-methyl-3-oxo-hexa-decanoyl-ACP:NADP+ oxidoreductase | NADPH + H+ + 15-methyl-3-oxo-hexa-decanoyl-ACP => NADP + 15-methyl-3-hydroxy-hexa-decanoyl-ACP | cytosol | 1.1.1.0 | - | -
rxn05406_c: 15-methyl-3-hydroxy-hexa-decanoyl-ACP hydro-lyase | 15-methyl-3-hydroxy-hexa-decanoyl-ACP => H2O + 15-methyl-trans-hexa-dec-2-enoyl-ACP | cytosol | 4.2.1.0 | - | -
rxn05444_c: 15-methyl-trans-hexa-dec-2-enoyl-ACP:NAD+ oxidoreductase (A-specific) | NADH + H+ + 15-methyl-trans-hexa-dec-2-enoyl-ACP => NAD + 15-methyl-hexa-decanoyl-ACP | cytosol | 1.3.1.0 | - | -
rxn05454_c: 15-methyl-hexa-decanoyl-ACP:[acyl-carrier-protein] transferase | CoA + 2 H+ + 15-methyl-hexa-decanoyl-ACP => fa11coa + ACP | cytosol | 2.3.1.0 | - | -
rxn05392_c: 7-methyl-octanoyl-ACP:malonyl-[acyl-carrier-protein] C-acyltransferase (decarboxylating) | Malonyl-acyl-carrierprotein- + 7-methyl-octanoyl-ACP => CO2 + ACP + 9-methyl-3-oxo-decanoyl-ACP | cytosol | 2.3.1.0 | - | -
rxn05393_c: 9-methyl-3-oxo-decanoyl-ACP:NADP+ oxidoreductase | NADPH + H+ + 9-methyl-3-oxo-decanoyl-ACP => NADP + 9-methyl-3-hydroxy-decanoyl-ACP | cytosol | 1.1.1.0 | - | -
rxn05394_c: 9-methyl-3-hydroxy-decanoyl-ACP hydro-lyase | 9-methyl-3-hydroxy-decanoyl-ACP => H2O + 9-methyl-trans-dec-2-enoyl-ACP | cytosol | 4.2.1.0 | - | -
rxn05441_c: 9-methyl-trans-dec-2-enoyl-ACP:NAD+ oxidoreductase (A-specific) | NADH + H+ + 9-methyl-trans-dec-2-enoyl-ACP => NAD + 9-methyl-decanoyl-ACP | cytosol | 1.3.1.0 | - | -
rxn05388_c: 5-methyl-hexanoyl-ACP:malonyl-[acyl-carrier-protein] C-acyltransferase (decarboxylating) | Malonyl-acyl-carrierprotein- + 5-methyl-hexanoyl-ACP => CO2 + ACP + 7-methyl-3-oxo-octanoyl-ACP | cytosol | 2.3.1.0 | - | -
rxn05389_c: 7-methyl-3-oxo-octanoyl-ACP:NADP+ oxidoreductase | NADPH + H+ + 7-methyl-3-oxo-octanoyl-ACP => NADP + 7-methyl-3-hydroxy-octanoyl-ACP | cytosol | 1.1.1.0 | - | -
rxn05390_c: 7-methyl-3-hydroxy-octanoyl-ACP hydro-lyase | 7-methyl-3-hydroxy-octanoyl-ACP => H2O + 7-methyl-trans-oct-2-enoyl-ACP | cytosol | 4.2.1.0 | - | -
rxn05391_c: 7-methyl-trans-oct-2-enoyl-ACP:NADP+ oxidoreductase (A-specific) | NADPH + H+ + 7-methyl-trans-oct-2-enoyl-ACP => NADP + 7-methyl-octanoyl-ACP | cytosol | 1.3.1.0 | - | -
rxn05375_c: 10-methyl-dodecanoyl-ACP:malonyl-[acyl-carrier-protein] C-acyltransferase (decarboxylating) | Malonyl-acyl-carrierprotein- + 10-methyl-dodecanoyl-ACP => CO2 + ACP + 12-methyl-3-oxo-tetra-decanoyl-ACP | cytosol | 2.3.1.0 | - | -
rxn05376_c: 12-methyl-3-oxo-tetra-decanoyl-ACP:NADP+ oxidoreductase | NADPH + H+ + 12-methyl-3-oxo-tetra-decanoyl-ACP => NADP + 12-methyl-3-hydroxy-tetra-decanoyl-ACP | cytosol | 1.1.1.0 | - | -
rxn05377_c: 12-methyl-3-hydroxy-tetra-decanoyl-ACP hydro-lyase | 12-methyl-3-hydroxy-tetra-decanoyl-ACP => H2O + 12-methyl-trans-tetra-dec-2-enoyl-ACP | cytosol | 4.2.1.0 | - | -
rxn05437_c: 12-methyl-trans-tetra-dec-2-enoyl-ACP:NAD+ oxidoreductase (A-specific) | NADH + H+ + 12-methyl-trans-tetra-dec-2-enoyl-ACP => NAD + 12-methyl-tetra-decanoyl-ACP | cytosol | 1.3.1.0 | - | -
rxn05379_c: 12-methyl-tetra-decanoyl-ACP:malonyl-[acyl-carrier-protein] C-acyltransferase (decarboxylating) | Malonyl-acyl-carrierprotein- + 12-methyl-tetra-decanoyl-ACP => CO2 + ACP + 14-methyl-3-oxo-hexa-decanoyl-ACP | cytosol | 2.3.1.0 | - | -
rxn05380_c: 14-methyl-3-oxo-hexa-decanoyl-ACP:NADP+ oxidoreductase | NADPH + H+ + 14-methyl-3-oxo-hexa-decanoyl-ACP => NADP + 14-methyl-3-hydroxy-hexa-decanoyl-ACP | cytosol | 1.1.1.0 | - | -
rxn05381_c: 14-methyl-3-hydroxy-hexa-decanoyl-ACP hydro-lyase | 14-methyl-3-hydroxy-hexa-decanoyl-ACP => H2O + 14-methyl-trans-hexa-dec-2-enoyl-ACP | cytosol | 4.2.1.0 | - | -
rxn05438_c: 14-methyl-trans-hexa-dec-2-enoyl-ACP:NAD+ oxidoreductase (A-specific) | NADH + H+ + 14-methyl-trans-hexa-dec-2-enoyl-ACP => NAD + 14-methyl-hexa-decanoyl-ACP | cytosol | 1.3.1.0 | - | -
rxn05452_c: 14-methyl-hexa-decanoyl-ACP:[acyl-carrier-protein] transferase | CoA + 2 H+ + 14-methyl-hexa-decanoyl-ACP => fa12coa + ACP | cytosol | 2.3.1.0 | - | -
rxn05385_c: 5-methyl-3-oxo-hexanoyl-ACP:NADP+ oxidoreductase | NADPH + H+ + 5-methyl-3-oxo-hexanoyl-ACP => NADP + 5-methyl-3-hydroxy-hexanoyl-ACP | cytosol | 1.1.1.0 | - | -
rxn05386_c: 5-methyl-3-hydroxy-hexanoyl-ACP hydro-lyase | 5-methyl-3-hydroxy-hexanoyl-ACP => H2O + 5-methyl-trans-hex-2-enoyl-ACP | cytosol | 4.2.1.0 | - | -
rxn05387_c: 5-methyl-trans-hex-2-enoyl-ACP:NADP+ oxidoreductase (A-specific) | NADPH + H+ + 5-methyl-trans-hex-2-enoyl-ACP => NADP + 5-methyl-hexanoyl-ACP | cytosol | 1.3.1.0 | - | -
rxn05372_c: 10-methyl-3-oxo-dodecanoyl-ACP:NADP+ oxidoreductase | NADPH + H+ + 10-methyl-3-oxo-dodecanoyl-ACP => NADP + 10-methyl-3-hydroxy-dodecanoyl-ACP | cytosol | 1.1.1.0 | - | -
rxn05373_c: 10-methyl-3-hydroxy-dodecanoyl-ACP hydro-lyase | 10-methyl-3-hydroxy-dodecanoyl-ACP => H2O + 10-methyl-trans-dodec-2-enoyl-ACP | cytosol | 4.2.1.0 | - | -
rxn05436_c: 10-methyl-trans-dodec-2-enoyl-ACP:NAD+ oxidoreductase (A-specific) | NADH + H+ + 10-methyl-trans-dodec-2-enoyl-ACP => NAD + 10-methyl-dodecanoyl-ACP | cytosol | 1.3.1.0 | - | -